Cardiolipin Biosynthesis CL(10:0/11:0/i-13:0/16:0) (SMP0176260, PW177952)

Organism: Homo sapiens
Category: Metabolic

Summary:
Cardiolipin (CL) is an important component of the inner mitochondrial membrane where it constitutes about 20% of the total lipid composition. It is essential for the optimal function of numerous enzymes that are involved in mitochondrial energy metabolism (Wikipedia). Cardiolipin biosynthesis occurs mainly in the mitochondria, but there also exists an alternative synthesis route for CDP-diacylglycerol that takes place in the endoplasmic reticulum. This second route may supplement this pathway. All membrane-localized enzymes are coloured dark green in the image. First, dihydroxyacetone phosphate (or glycerone phosphate) from glycolysis is used by the cytosolic enzyme glycerol-3-phosphate dehydrogenase [NAD(+)] to synthesize sn-glycerol 3-phosphate. Second, the mitochondrial outer membrane enzyme glycerol-3-phosphate acyltransferase esterifies an acyl-group to the sn-1 position of sn-glycerol 3-phosphate to form 1-acyl-sn-glycerol 3-phosphate (lysophosphatidic acid or LPA). Third, the enzyme 1-acyl-sn-glycerol-3-phosphate acyltransferase converts LPA into phosphatidic acid (PA or 1,2-diacyl-sn-glycerol 3-phosphate) by esterifying an acyl-group to the sn-2 position of the glycerol backbone. PA is then transferred to the inner mitochondrial membrane to continue cardiolipin synthesis. Fourth, magnesium-dependent phosphatidate cytidylyltransferase catalyzes the conversion of PA into CDP-diacylglycerol. Fifth, CDP-diacylglycerol--glycerol-3-phosphate 3-phosphatidyltransferase synthesizes phosphatidylglycerophosphate (PGP). Sixth, phosphatidylglycerophosphatase and protein-tyrosine phosphatase dephosphorylates PGP to form phosphatidylglycerol (PG). Last, cardiolipin synthase catalyzes the synthesis of cardiolipin by transferring a phosphatidyl group from a second CDP-diacylglycerol to PG. It requires a divalent metal cation cofactor.

Reactions among these elements:
1. Dihydroxyacetone phosphate + NADH => Glycerol 3-phosphate + NAD; enzyme: Glycerol-3-phosphate dehydrogenase [NAD(+)], cytoplasmic (GPD1)
2. Decanoyl-CoA + Glycerol 3-phosphate => Coenzyme A + LysoPA(10:0/0:0); enzyme: Glycerol-3-phosphate acyltransferase (GPAM), glycerol-3-phosphate acyltransferase

Proteins:
Glycerol-3-phosphate dehydrogenase [NAD(+)], cytoplasmic (GPD1, P21695); 1-Acyl-sn-glycerol-3-phosphate acyltransferase epsilon (AGPAT5, Q9NUQ2); Phosphatidate cytidylyltransferase 2 (CDS2, O95674); CDP-diacylglycerol--glycerol-3-phosphate 3-phosphatidyltransferase, mitochondrial (PGS1, Q32NB8); Phosphatidylglycerophosphatase and protein-tyrosine phosphatase 1 (PTPMT1, Q8WUK0); Cardiolipin synthase (CRLS1, Q9UJA2); Glycerol-3-phosphate acyltransferase

Genes in the diagram:
GPAM

Metabolites:
Coenzyme A; Cytidine monophosphate; Cytidine triphosphate; Decanoyl-CoA; Dihydroxyacetone phosphate; Glycerol 3-phosphate; Hydrogen Ion; LysoPA(10:0/0:0); NAD; NADH; PG(16:0/16:0); Phosphate; Pyrophosphate; Undecanoyl-CoA; Water

References:
PMID 16678169, PMID 21173190, PMID 22409430, PMID 18238778, PMID 16460752, PMID 24549054, PMID 7772607, PMID 14702039, PMID 17974005